One subsystem of Rhodopseudomonas_palustris_CGA009_SEED_model (yw595/SEED), a genome-scale metabolic model of Rhodopseudomonas palustris CGA009: 5 reactions and 8 genes.

1. L-Glutamine amidohydrolase, EC 3.5.1.38
   H2O + L-Glutamine => NH3 + L-Glutamate  (cytosol)
   Genes: peg.4190

2. L-Glutamate:ammonia ligase (ADP-forming), EC 6.3.1.2
   ATP + NH3 + L-Glutamate => ADP + Phosphate + L-Glutamine + H+  (cytosol)
   Genes: (peg.1395) or (peg.2951) or (peg.4188)

3. L-Glutamate:NADP+ oxidoreductase (transaminating), EC 1.4.1.13
   NADP + 2 L-Glutamate <=> NADPH + 2-Oxoglutarate + L-Glutamine + H+  (cytosol)
   Genes: peg.888 and peg.889

4. L-Aspartate:2-oxoglutarate aminotransferase, EC 2.6.1.1
   2-Oxoglutarate + L-Aspartate <=> L-Glutamate + Oxaloacetate  (cytosol)
   Genes: peg.2488

5. L-Glutamate racemase, EC 5.1.1.3
   L-Glutamate <=> D-Glutamate  (cytosol)
   Genes: peg.1582

Subsystem: Glutamine, Glutamate, Aspartate and Asparagine Biosynthesis